blankName (saracardoso/Metabolic_Models): Linoleate metabolism
Organism: Homo sapiens
29 reactions and 61 genes.

- linoleate + O2 => 11-HpODE in the cytosol. MAR02439 (EC 1.13.11.45), no gene assigned. PMID 11686005.
- linoleate + O2 => 13(S)-HPODE in the cytosol. MAR02440 (EC 1.13.11.12, 1.13.11.33), encoded by ALOX15 or ALOX15B. Closed in the default model.
- 13(S)-HPODE + H+ + NADPH => 13(S)-HODE + H2O + NADP+ in the cytosol. MAR02441 (EC 1.11.1.9), encoded by GPX7 or PRDX6 or GPX8 or GPX4 or GPX2 or GPX6 or GPX3 or GPX5 or GPX1.
- 13(S)-HPODE + H2O <=> 4-hydroperoxy-2-nonenal + nonanoic acid in the cytosol. MAR02442, no gene assigned. PMID 11408659, 11686005.
- 4-hydroperoxy-2-nonenal <=> 4-oxo-2-nonenal + H2O in the cytosol. MAR02453, no gene assigned. PMID 11408659, 11686005.
- 1-hydroperoxy-8-carboxyoctyl-3,4-epoxynon-(2E)-enyl-ether <=> 4-oxo-2-nonenal + azelaic acid + 3 H+ in the cytosol. MAR02451, no gene assigned. PMID 11686005, 11408659.
- 1-hydroperoxy-8-carboxyoctyl-3,4-epoxynon-(2E)-enyl-ether <=> 3,4-epoxynonanal + azelaic acid + H+ in the cytosol. MAR02452, no gene assigned. PMID 11686005, 11408659.
- 3,4-epoxynonanal <=> 4-hydroxy-2-nonenal in the cytosol. MAR02454, no gene assigned. PMID 11686005, 11408659.
- 13(S)-HPODE + ferricytochrome C + H+ <=> 13-oxy-radical-octadecadienoate + ferrocytochrome C + H2O in the cytosol. MAR02443, no gene assigned.
- 12,13-epoxylinoleic acid-radical <=> 13-oxy-radical-octadecadienoate in the cytosol. MAR02445, no gene assigned. PMID 11742529.
- 12,13-epoxy-9-alkoxy-(10E)-octadecenoate + ferricytochrome C + H2O <=> 12,13-epoxy-9-hydroperoxy-(10E)-octadecenoate + ferrocytochrome C + H+ in the cytosol. MAR02447, no gene assigned.
- 12,13-epoxy-9-hydroperoxy-(10E)-octadecenoate + monodehydroascorbate <=> 12,13-epoxylinoleic acid-radical + ascorbate + O2 in the cytosol. MAR02446, no gene assigned. PMID 11742529.
- H+ + linoleate + NADPH + O2 => 9(10)-EpOME + H2O + NADP+ in the cytosol. MAR02455 (EC 1.14.14.1), encoded by CYP3A43 or CYP2D6 or CYP3A5 or CYP2C18 or CYP2E1 or CYP2J2 or CYP19A1 or CYP1B1 or CYP2C9 or CYP2C8 or CYP1A1 or CYP1A2 or CYP4B1 or CYP2U1 or CYP3A4 or CYP3A7 or CYP2C19 or CYP2S1 or CYP4F11 or CYP4Z1 or CYP4F12 or CYP4X1 or CYP4F8 or CYP2B6 or CYP2F1 or CYP2A13 or CYP2A7 or CYP2A6. Closed in the default model.
- 9(10)-EpOME + H2O <=> 9,10-hydroxyoctadec-12(Z)-enoate in the cytosol. MAR02459 (EC 3.3.2.9, 3.3.2.10), encoded by EPHX2 or EPHX1. PMID 10933884.
- 10-hydroxy-octadec-(12Z)-enoate-9-beta-D-glucuronide + H+ + UDP <=> 9,10-hydroxyoctadec-12(Z)-enoate + UDP-glucuronate in the cytosol. MAR02463 (EC 2.4.1.17), encoded by UGT2B10 or UGT2A3 or UGT2B28 or UGT3A1 or UGT2B4 or UGT1A6 or UGT3A2 or UGT2B7 or UGT2A1 or UGT2B15 or UGT2B17 or UGT2B11 or UGT1A5 or UGT1A9 or UGT1A1 or UGT1A8 or UGT1A10 or UGT1A3 or UGT1A7 or UGT1A4. PMID 10933884.
- 12,13-hydroxyoctadec-9(z)-enoate + UDP-glucuronate <=> 12-hydroxy-13-O-D-glucuronoside-octadec-(9Z)-enoate + H+ + UDP in the cytosol. MAR02467 (EC 2.4.1.17), encoded by UGT2B10 or UGT2A3 or UGT2B28 or UGT3A1 or UGT2B4 or UGT1A6 or UGT3A2 or UGT2B7 or UGT2A1 or UGT2B15 or UGT2B17 or UGT2B11 or UGT1A5 or UGT1A9 or UGT1A1 or UGT1A8 or UGT1A10 or UGT1A3 or UGT1A7 or UGT1A4. PMID 10933884.
- 12,13-hydroxyoctadec-9(z)-enoate + UDP-glucuronate <=> 12-O-D-glucuronoside-13-hydroxyoctadec-(9Z)-enoate + H+ + UDP in the cytosol. MAR02469 (EC 2.4.1.17), encoded by UGT2B10 or UGT2A3 or UGT2B28 or UGT3A1 or UGT2B4 or UGT1A6 or UGT3A2 or UGT2B7 or UGT2A1 or UGT2B15 or UGT2B17 or UGT2B11 or UGT1A5 or UGT1A9 or UGT1A1 or UGT1A8 or UGT1A10 or UGT1A3 or UGT1A7 or UGT1A4. PMID 10933884.
- H+ + linoleate + NADPH + O2 => 9(10)-EpOME + H2O + NADP+ in the endoplasmic reticulum. MAR02456 (EC 1.14.14.1), encoded by CYP3A43 or CYP2D6 or CYP3A5 or CYP2C18 or CYP2E1 or CYP2J2 or CYP19A1 or CYP1B1 or CYP2C9 or CYP2C8 or CYP1A1 or CYP1A2 or CYP4B1 or CYP2U1 or CYP3A4 or CYP3A7 or CYP2C19 or CYP2S1 or CYP4F11 or CYP4Z1 or CYP4F12 or CYP4X1 or CYP4F8 or CYP2B6 or CYP2F1 or CYP2A13 or CYP2A7 or CYP2A6.
- 9(10)-EpOME + H2O <=> 9,10-hydroxyoctadec-12(Z)-enoate in the endoplasmic reticulum. MAR02460 (EC 3.3.2.9, 3.3.2.10), encoded by EPHX2 or EPHX1. PMID 10933884.
- 9,10-hydroxyoctadec-12(Z)-enoate + UDP-glucuronate => 10-hydroxy-octadec-(12Z)-enoate-9-beta-D-glucuronide + H+ + UDP in the endoplasmic reticulum. MAR02464 (EC 2.4.1.17), encoded by UGT2B10 or UGT2A3 or UGT2B28 or UGT3A1 or UGT2B4 or UGT1A6 or UGT3A2 or UGT2B7 or UGT2A1 or UGT2B15 or UGT2B17 or UGT2B11 or UGT1A5 or UGT1A9 or UGT1A1 or UGT1A8 or UGT1A10 or UGT1A3 or UGT1A7 or UGT1A4. PMID 10933884.
- H+ + linoleate + NADPH + O2 => 12(13)-EpOME + H2O + NADP+ in the cytosol. MAR02457 (EC 1.14.14.1), encoded by CYP3A43 or CYP2D6 or CYP3A5 or CYP2C18 or CYP2E1 or CYP2J2 or CYP19A1 or CYP1B1 or CYP2C9 or CYP2C8 or CYP1A1 or CYP1A2 or CYP4B1 or CYP2U1 or CYP3A4 or CYP3A7 or CYP2C19 or CYP2S1 or CYP4F11 or CYP4Z1 or CYP4F12 or CYP4X1 or CYP4F8 or CYP2B6 or CYP2F1 or CYP2A13 or CYP2A7 or CYP2A6. Closed in the default model.
- 12(13)-EpOME + H2O <=> 12,13-hydroxyoctadec-9(z)-enoate in the cytosol. MAR02465 (EC 3.3.2.9, 3.3.2.10), encoded by EPHX2 or EPHX1. PMID 10933884.
- H+ + linoleate + NADPH + O2 => 12(13)-EpOME + H2O + NADP+ in the endoplasmic reticulum. MAR02458 (EC 1.14.14.1), encoded by CYP3A43 or CYP2D6 or CYP3A5 or CYP2C18 or CYP2E1 or CYP2J2 or CYP19A1 or CYP1B1 or CYP2C9 or CYP2C8 or CYP1A1 or CYP1A2 or CYP4B1 or CYP2U1 or CYP3A4 or CYP3A7 or CYP2C19 or CYP2S1 or CYP4F11 or CYP4Z1 or CYP4F12 or CYP4X1 or CYP4F8 or CYP2B6 or CYP2F1 or CYP2A13 or CYP2A7 or CYP2A6.
- 12(13)-EpOME + H2O <=> 12,13-hydroxyoctadec-9(z)-enoate in the endoplasmic reticulum. MAR02466 (EC 3.3.2.9, 3.3.2.10), encoded by EPHX2 or EPHX1. PMID 10933884.
- 12,13-hydroxyoctadec-9(z)-enoate + UDP-glucuronate => 12-hydroxy-13-O-D-glucuronoside-octadec-(9Z)-enoate + H+ + UDP in the endoplasmic reticulum. MAR02468 (EC 2.4.1.17), encoded by UGT2B10 or UGT2A3 or UGT2B28 or UGT3A1 or UGT2B4 or UGT1A6 or UGT3A2 or UGT2B7 or UGT2A1 or UGT2B15 or UGT2B17 or UGT2B11 or UGT1A5 or UGT1A9 or UGT1A1 or UGT1A8 or UGT1A10 or UGT1A3 or UGT1A7 or UGT1A4. PMID 10933884.
- 12,13-hydroxyoctadec-9(z)-enoate + UDP-glucuronate => 12-O-D-glucuronoside-13-hydroxyoctadec-(9Z)-enoate + H+ + UDP in the endoplasmic reticulum. MAR02470 (EC 2.4.1.17), encoded by UGT2B10 or UGT2A3 or UGT2B28 or UGT3A1 or UGT2B4 or UGT1A6 or UGT3A2 or UGT2B7 or UGT2A1 or UGT2B15 or UGT2B17 or UGT2B11 or UGT1A5 or UGT1A9 or UGT1A1 or UGT1A8 or UGT1A10 or UGT1A3 or UGT1A7 or UGT1A4. PMID 10933884.
- 12,13-epoxy-9-alkoxy-(10E)-octadecenoate + H2O => 9,10-12,13-diepoxy-octadecanoate + hydroxide in the cytosol. MAR02449, no gene assigned. PMID 11686005, 11408659.
- 9,10-12,13-diepoxy-octadecanoate + O2 => 1-hydroperoxy-8-carboxyoctyl-3,4-epoxynon-(2E)-enyl-ether in the cytosol. MAR02450, no gene assigned. PMID 11686005, 11408659.
- 9,10-12,13-diepoxy-octadecanoate => 12,13-epoxy-9-alkoxy-(10E)-octadecenoate + H+ in the cytosol. RE3410C (EC 4.2.1.17), no gene assigned. PMID 11408659, 11686005. Closed in the default model.